Nucleotide interconversion in Escherichia coli KTE205
Subsystem of AGORA2 Escherichia coli KTE205, a genome-scale metabolic model of Escherichia coli KTE205, version 2.01. It holds 82 reactions and 75 genes.

reaction | equation | compartment | EC | gene rule | PMID
Adenylate Kinase | AMP + ATP <-> 2 ADP | cytosol | 2.7.4.3 | 1181751.3.441_17.peg | -
Adentylate Kinase (GTP) | AMP + GTP <-> ADP + GDP | cytosol | 2.7.4.10, 2.7.4.4 | 1181751.3.441_17.peg | -
Adenylate Cyclase | ATP -> 3,5-cyclic AMP(1-) + Diphosphate | cytosol | 4.6.1.1 | (A15K_RS08650 or WP_000281694.1 or A15K_RS04860) or (A15K_RS08650 or A15K_RS04860 or WP_000281694.1) | -
3, 5-Cyclic-Nucleotide Phosphodiesterase | 3,5-cyclic AMP(1-) + H2O -> AMP + H+ | cytosol | 3.1.4.17, 3.1.4.53 | A15K_RS08745 | -
ADPribose Diphosphatase | ADPribose + H2O -> AMP + 2 H+ + alpha-D-Ribose 5-phosphate | cytosol | 3.6.1.13 | A15K_RS08735 or WP_000917117.1 | -
AMP nucleosidase | AMP + H2O -> Adenine + alpha-D-Ribose 5-phosphate | cytosol | 3.2.2.4 | A15K_RS15175 or WP_001060232.1 | -
adenine deaminase | Adenine + H2O + H+ -> Hypoxanthine + Ammonium | cytosol | 3.5.4.2 | WP_001540113.1 or A15K_RS05575 | -
hypoxanthine dehydrogenase | H2O + Hypoxanthine + NAD+ -> H+ + NADH + Xanthine | cytosol | 1.17.1.4 | A15K_RS10330 or A15K_RS10325 or A15K_RS10320 | -
Purine-Nucleoside Phosphorylase (Xanthosine) | phosphate + xanthosine <-> alpha-D-Ribose 1-phosphate + Xanthine | cytosol | 2.4.2.-, 2.4.2.1 | A15K_RS01125 or A15K_RS12485 or (WP_000283875.1 or WP_000224879.1) | -
Purine-Nucleoside Phosphorylase (Adenosine) | Adenosine + phosphate <-> Adenine + alpha-D-Ribose 1-phosphate | cytosol | 2.4.2.1 | A15K_RS01125 or A15K_RS12485 or (WP_000224879.1 or WP_000283875.1) | -
Ap4A hydrolase | P(1),P(4)-bis(5-adenosyl) tetraphosphate(4-) + H2O -> 2 ADP + 2 H+ | cytosol | 3.6.1.41 | A15K_RS00790 | -
3, 5-Bisphosphate Nucleotidase | H2O + adenosine 3,5-bismonophosphate(4-) -> AMP + phosphate | cytosol | 3.1.3.7, 3.1.3.97 | A15K_RS02025 | -
3,5-Cyclic-nucleotide 5-nucleotidohydrolase | 3,5-Cyclic nucleotide + H2O <-> Nucleoside 5-phosphate | cytosol | - | A15K_RS08745 | -
ATPcytidine 5-Phosphotransferase | ATP + Cytidine -> ADP + CMP + H+ | cytosol | 2.7.1.213, 2.7.1.48 | A15K_RS14585 or WP_001538935.1 or (WP_000808354.1 or A15K_RS10680) | -
cytidine kinase (GTP) | Cytidine + GTP -> CMP + GDP + H+ | cytosol | 2.7.1.213, 2.7.1.48 | A15K_RS14585 or WP_001538935.1 or (WP_000808354.1 or A15K_RS10680) | -
Cytidylate Kinase (CMP) | ATP + CMP <-> ADP + CDP | cytosol | 2.7.4.14, 2.7.4.25 | WP_000125016.1 or A15K_RS20795 | -
adenylate kinase (CTP) | AMP + CTP <-> ADP + CDP | cytosol | - | 1181751.3.441_17.peg | -
Nucleoside-Diphosphate Kinase (ATP:CDP) | ATP + CDP <-> ADP + CTP | cytosol | 2.7.4.6 | A15K_RS11930 or WP_000963841.1 | -
dCTP deaminase | CTP + H2O + H+ -> Ammonium + UTP | cytosol | 3.5.4.13 | WP_001234777.1 or A15K_RS14590 | -
CTP Synthase (NH3) | ATP + Ammonium + UTP -> ADP + CTP + 2 H+ + phosphate | cytosol | 6.3.4.2 | A15K_RS10795 or (A15K_RS08090 or WP_000207680.1) | -
ribonucleoside-triphosphate reductase (CTP) | CTP + Reduced thioredoxin -> dCTP + H2O + Oxidized thioredoxin | cytosol | 1.17.4.2 | A15K_RS01930 | -
adenylate kinase (dCTP) | AMP + dCTP <-> ADP + dCDP | cytosol | - | 1181751.3.441_17.peg | -
Cytidylate Kinase (dCMP) | ATP + dCMP <-> ADP + dCDP | cytosol | 2.7.4.13, 2.7.4.14, 2.7.4.25 | A15K_RS20795 or WP_000125016.1 | -
Nucleoside-Diphosphate Kinase (ATP:dCDP) | ATP + dCDP <-> ADP + dCTP | cytosol | 2.7.4.6 | A15K_RS11930 or WP_000963841.1 | -
dCTP deaminase | dCTP + H2O + H+ -> dUTP + Ammonium | cytosol | 3.5.4.13 | A15K_RS14590 or WP_001234777.1 | -
adenylate kinase (dUTP) | AMP + dUTP <-> ADP + dUDP | cytosol | - | 1181751.3.441_17.peg | -
Nucleoside-Diphosphate Kinase (ATP:dUDP) | ATP + dUDP <-> ADP + dUTP | cytosol | 2.7.4.6 | A15K_RS11930 or WP_000963841.1 | -
ATP:dUMP Phosphotransferase | ATP + dUMP <-> ADP + dUDP | cytosol | 3.2.1.18 | A15K_RS02940 or WP_001295237.1 or A15K_RS05705 | -
UTPcytidine 5-phosphotransferase | Cytidine + UTP -> CMP + H+ + UDP | cytosol | 2.7.1.48 | A15K_RS14585 or WP_001538935.1 or (WP_000808354.1 or A15K_RS10680) | -
Nucleoside-Diphosphate Kinase (ATP:UDP) | ATP + UDP <-> ADP + UTP | cytosol | 2.7.4.6 | 1181751.3.2729_16.peg | -
ribonucleoside-triphosphate reductase (UTP) | Reduced thioredoxin + UTP -> dUTP + H2O + Oxidized thioredoxin | cytosol | 1.17.4.2 | A15K_RS01930 | -
Uridine triphosphate:AMP phosphotransferase | AMP + UTP <-> ADP + UDP | cytosol | 2.7.4.10 | 1181751.3.441_17.peg | -
Ribonucleoside-Diphosphate Reductase (CDP) | CDP + Reduced thioredoxin -> dCDP + H2O + Oxidized thioredoxin | cytosol | 1.17.4.1 | A15K_RS13470 or (A15K_RS11335 and A15K_RS11345 and A15K_RS11340) or A15K_RS13475 | -
Deoxyguanylate Kinase (dGMP:ATP) | ATP + dGMP <-> ADP + dGDP | cytosol | 2.7.4.12, 2.7.4.13, 2.7.4.8 | (A15K_RS05705 or A15K_RS02940 or WP_001295237.1) or (A15K_RS05705 or WP_001295237.1 or A15K_RS02940) | -
adenylate kinase (dGTP) | AMP + dGTP <-> ADP + dGDP | cytosol | - | 1181751.3.441_17.peg | -
Nucleoside-Diphosphate Kinase (ATP:dGDP) | ATP + dGDP <-> ADP + dGTP | cytosol | 2.7.4.6 | A15K_RS11930 or WP_000963841.1 | -
Nucleoside triphosphate tripolyhydrolase | dGTP + H2O -> Deoxyguanosine + triphosphate(5-) | cytosol | 3.1.5.1 | WP_000057086.1 | -
adenylate kinase (Inorganic triphosphate) | AMP + triphosphate(5-) <-> ADP + Diphosphate | cytosol | 2.7.4.3 | A15K_RS22695 or WP_001313630.1 | -
Deoxyuridine Kinase (ATP:Deoxyuridine) | ATP + Deoxyuridine -> ADP + dUMP + H+ | cytosol | 2.7.1.145, 2.7.1.21 | (A15K_RS19020 or WP_000068076.1) or WP_001173653.1 | -
Thymidylate Synthase | dUMP + 5,10-Methylenetetrahydrofolate -> 7,8-Dihydrofolate + dTMP | cytosol | 2.1.1.45 | 1181751.3.3045_20.peg | -
DTMP Kinase | ATP + dTMP -> ADP + dTDP | cytosol | 2.7.4.12, 2.7.4.13, 2.7.4.9 | A15K_RS19985 or WP_001257002.1 | -
adenylate kinase (dTTP) | AMP + dTTP <-> ADP + dTDP | cytosol | - | 1181751.3.441_17.peg | -
Nucleoside-Diphosphate Kinase (ATP:dTDP) | ATP + dTDP <-> ADP + dTTP | cytosol | 2.7.4.6 | A15K_RS11930 or WP_000963841.1 | -
Deoxyuridine Phosphorylase | Deoxyuridine + phosphate <-> 2-Deoxy-D-ribose 1-phosphate + uracil | cytosol | 2.4.2.1, 2.4.2.2, 2.4.2.3, 2.4.2.4 | A15K_RS01125 or (WP_000283875.1 or WP_000224879.1) | -
guanosine-5-triphosphate,3-diphosphate diphosphatase | Guanosine 3-diphosphate 5-triphosphate + H2O -> H+ + phosphate + Guanosine 3,5-bis(diphosphate) | cytosol | 3.6.1.40 | WP_001314257.1 or A15K_RS05000 | -
guanosine-3,5-bis(diphosphate) 3-diphosphatase | H2O + Guanosine 3,5-bis(diphosphate) -> GDP + Diphosphate | cytosol | 3.1.7.2 | A15K_RS10775 or A15K_RS05695 | -
Inosine hydrolase | H2O + Inosine -> Hypoxanthine + D-ribose | cytosol | 3.2.2.8 | A15K_RS00895 or A15K_RS14145 | -
Nucleoside-Diphosphate Kinase (ATP:GDP) | ATP + GDP <-> ADP + GTP | cytosol | 2.7.4.6 | A15K_RS11930 or WP_000963841.1 | -
Nucleoside-Diphosphate Kinase (ATP:DIDP) | ATP + dIDP <-> ADP + dITP(4-) | cytosol | 2.7.4.6 | WP_000963841.1 | -
ATP:nucleoside-phosphate phosphotransferase | ATP + Nucleoside phosphate <-> ADP + Nucleoside diphosphate | cytosol | - | A15K_RS02940 or WP_001295237.1 or A15K_RS05705 | -
5-Nucleotidase (dAMP) | dAMP(2-) + H2O -> 2-deoxyadenosine + phosphate | cytosol | 3.1.3.5, 3.1.3.89 | A15K_RS03840 or A15K_RS22665 or A15K_RS03855 or A15K_RS03850 | -
Deoxyadenosine Deaminase | 2-deoxyadenosine + H2O + H+ -> Deoxyinosine + Ammonium | cytosol | 3.5.4.4 | WP_000567511.1 or A15K_RS17295 | -
5-Nucleotidase (AMP) | AMP + H2O -> Adenosine + phosphate | cytosol | 3.1.3.5 | A15K_RS03850 or A15K_RS03840 or A15K_RS22665 or A15K_RS03855 | -
Adenosine Kinase | Adenosine + ATP -> ADP + AMP + H+ | cytosol | 2.7.1.20, 2.7.1.74 | A15K_RS00535 or WP_001269524.1 | -
5-Nucleotidase (dGMP) | dGMP + H2O -> Deoxyguanosine + phosphate | cytosol | 3.1.3.5, 3.1.3.89 | A15K_RS03850 or A15K_RS03855 or A15K_RS22665 or A15K_RS03840 | -
3, 5-Cyclic-Nucleotide Phosphodiesterase | 3,5-cyclic GMP(1-) + H2O -> GMP + H+ | cytosol | 3.1.4.17, 3.1.4.35 | A15K_RS08745 | -
Guanylate Kinase (GMP:ATP) | ATP + GMP <-> ADP + GDP | cytosol | 2.7.4.8 | (WP_001295237.1 or A15K_RS02940 or A15K_RS05705) or (A15K_RS02940 or WP_001295237.1 or A15K_RS05705) | -
guanylate kinase (GMPdATP) | dATP + GMP <-> dADP + GDP | cytosol | 2.7.4.8 | WP_001295237.1 or A15K_RS02940 or A15K_RS05705 | -
adenylate kinase (dATP) | AMP + dATP <-> ADP + dADP | cytosol | - | 1181751.3.441_17.peg | -
Nucleoside-Diphosphate Kinase (ATP:dADP) | ATP + dADP <-> ADP + dATP | cytosol | 2.7.4.6 | A15K_RS11930 or WP_000963841.1 | -
ATP:AMP Phosphotransferase Ec:2.7.4.11 | ATP + dAMP(2-) <-> ADP + dADP | cytosol | 2.7.4.11 | A15K_RS22695 or WP_001313630.1 | -
GMP Reductase | GMP + 2 H+ + NADPH -> IMP + NADP+ + Ammonium | cytosol | 1.7.1.7 | 1181751.3.5170.peg | -
Adenylosuccinate Synthase | L-aspartate + GTP + IMP -> N6-(1,2-Dicarboxyethyl)-AMP + GDP + 2 H+ + phosphate | cytosol | 6.3.4.4 | 1181751.3.4793.peg | -
IMP Dehydrogenase | H2O + IMP + NAD+ -> H+ + NADH + Xanthosine 5-phosphate | cytosol | 1.1.1.205 | 1181751.3.2715_19.peg | -
GMP Synthase | ATP + L-glutamine + H2O + Xanthosine 5-phosphate -> AMP + L-glutamate + GMP + 2 H+ + Diphosphate | cytosol | 6.3.5.2 | 1181751.3.2716_17.peg | -
5-Nucleotidase (GMP) | GMP + H2O -> Guanosine + phosphate | cytosol | 3.1.3.5 | A15K_RS03850 or A15K_RS03855 or A15K_RS03840 or A15K_RS22665 | -
Guanosine ribohydrolase | Guanosine + H2O -> Guanine + D-ribose | cytosol | 3.2.2.1 | A15K_RS00895 or A15K_RS14145 | -
guanosine kinase | ATP + Guanosine -> ADP + GMP + H+ | cytosol | 2.7.1.73 | A15K_RS22680 | -
Guanosine Aminohydrolase | Guanosine + H2O + H+ <-> Ammonium + xanthosine | cytosol | 3.5.4.15 | A15K_RS14700 | -
Xanthosine hydrolase | H2O + xanthosine -> D-ribose + Xanthine | cytosol | 3.2.2.8 | A15K_RS00895 or A15K_RS14145 | -
5-Nucleotidase (XMP) | H2O + Xanthosine 5-phosphate -> phosphate + xanthosine | cytosol | 3.1.3.5 | A15K_RS03840 or A15K_RS22665 or A15K_RS03855 or A15K_RS03850 | -
Ribonucleoside-Diphosphate Reductase (ADP) | ADP + Reduced thioredoxin -> dADP + H2O + Oxidized thioredoxin | cytosol | 1.17.4.1 | A15K_RS13470 or (A15K_RS11345 and A15K_RS11335 and A15K_RS11340) or A15K_RS13475 | -
Ribonucleoside-Diphosphate Reductase (GDP) | GDP + Reduced thioredoxin -> dGDP + H2O + Oxidized thioredoxin | cytosol | 1.17.4.1 | A15K_RS13470 or (A15K_RS11340 and A15K_RS11335 and A15K_RS11345) or A15K_RS13475 | -
Ribonucleoside-Diphosphate Reductase (UDP) | Reduced thioredoxin + UDP -> dUDP + H2O + Oxidized thioredoxin | cytosol | 1.17.4.1 | A15K_RS13470 or (A15K_RS11340 and A15K_RS11345 and A15K_RS11335) or A15K_RS13475 | -
ribonucleoside-triphosphate reductase (ATP) | ATP + Reduced thioredoxin -> dATP + H2O + Oxidized thioredoxin | cytosol | 1.17.4.2 | A15K_RS01930 | -
ribonucleoside-triphosphate reductase (GTP) | GTP + Reduced thioredoxin -> dGTP + H2O + Oxidized thioredoxin | cytosol | 1.17.4.2 | A15K_RS01930 | -
Sulfate Adenylyltransferase | ATP + H+ + sulfate -> 5-adenylyl sulfate(2-) + Diphosphate | cytosol | 2.7.7.4 | 1181751.3.2932_9.peg or 1181751.3.2933_10.peg | -
Adenylyl-Sulfate Kinase | 5-adenylyl sulfate(2-) + ATP -> ADP + H+ + Phosphoadenosine phosphosulfate | cytosol | 2.7.1.25 | 1181751.3.2931.peg | -
Thymidine Kinase (ATP:Thymidine) | ATP + Thymidine -> ADP + dTMP + H+ | cytosol | 2.7.1.145, 2.7.1.21 | (A15K_RS19020 or WP_000068076.1) or WP_001173653.1 | -
UMP Kinase | ATP + UMP <-> ADP + UDP | cytosol | 2.7.4.14, 2.7.4.22, 2.7.4.4 | (A15K_RS22695 or WP_001313630.1) or (WP_001295237.1 or A15K_RS02940 or A15K_RS05705) | -
ITPcytidine 5-phosphotransferase | Cytidine + ITP(3-) -> CMP + H+ + IDP(3-) | cytosol | 2.7.4.14 | (WP_000125016.1 or A15K_RS20795) or (A15K_RS10680 or WP_000808354.1) | -
Nucleoside-Diphosphate Kinase (ATP:IDP) | ATP + IDP(3-) <-> ADP + ITP(3-) | cytosol | 2.7.4.6 | A15K_RS11930 or WP_000963841.1 | -